Beta-alanine metabolism in Streptococcus oralis SK610
Subsystem of AGORA2 Streptococcus oralis SK610, a genome-scale metabolic model of Streptococcus oralis SK610, version 2.01. It holds 7 reactions and 13 genes.

- Alanopine + H2O + NAD+ <-> L-alanine + H+ + NADH + Pyruvate in the cytosol. 2,2-iminodipropanoate:NAD+ oxidoreductase (L-alanine-forming), encoded by WP_002882688.1.
- beta-Alanopine + H2O + NAD+ <-> beta-alanine + H+ + NADH + Pyruvate in the cytosol. N-(D-1-carboxyethyl)-beta-alanine:NAD+ oxidoreductase(beta-alanine-forming), encoded by HMPREF1115_RS11595 or HMPREF1115_RS10795 or WP_000162308.1.
- Anserine + H2O <-> 3-Methylhistidine + beta-alanine in the cytosol. beta-Alanyl-N(pai)-methyl-L-histidine hydrolase, encoded by HMPREF1115_RS08730.
- H2O + N-Acetyl-beta-alanine <-> Acetate + beta-alanine in the cytosol. N-Acetyl-beta-alanine amidohydrolase, encoded by WP_001134434.1 or HMPREF1115_RS09110.
- 4-Aminobutanal + H2O + NAD+ -> 4-Aminobutanoate + 2 H+ + NADH in the cytosol. Aminobutyraldehyde Dehydrogenase (EC 1.2.1.-, 1.2.1.19, 1.2.1.3), encoded by WP_000542494.1 or HMPREF1115_RS07200. Rhea 19108; KEGG R02549; MetaNetX MNXR95191.
- L-aspartate + H+ -> beta-alanine + CO2 in the cytosol. Aspartate 1-Decarboxylase (EC 4.1.1.11, 4.1.1.15), encoded by WP_000732148.1 or HMPREF1115_RS04775. Rhea 19500; KEGG R00489; MetaNetX MNXR96077.
- beta-Alanyl-CoA <-> H+ + Ammonium + acryloyl-CoA(4-) in the cytosol. beta-Alanyl-CoA cmmonia-lyase, encoded by WP_001125687.1 or HMPREF1115_RS04475.